Achromobacter xylosoxidans GCA_001298935.1 (cristalzucsd/Achromobacter_xylosoxidans): Membrane Lipid Metabolism
Organism: Achromobacter xylosoxidans
43 reactions and 40 genes.
The model file names no subsystems; reactions are grouped by the subsystem or pathway that their identifiers have in BiGG, VMH, KEGG or MetaCyc, so a group may be only a fragment of its pathway.

- Stearoyl-CoA (n-C18:0CoA) + Flavin adenine dinucleotide oxidized <-> Flavin adenine dinucleotide reduced + Trans-Octadec-2-enoyl-CoA in the cytoplasm. Acyl-CoA dehydrogenase (octadecanoyl-CoA), encoded by G_CUJ10867__46__1 [CUJ10867.1]. Rhea 40846, 47240; MetaNetX MNXR95317.
- (S)-3-Hydroxyoctadecanoyl-CoA <-> Trans-Octadec-2-enoyl-CoA + H2O in the cytoplasm. 3-hydroxyacyl-CoA dehydratase (3-hydroxyoctadecanoyl-CoA) (EC 4.2.1.134, 4.2.1.17), encoded by G_CUJ60483__46__1 [CUJ60483.1] or G_CUJ60500__46__1 [CUJ60500.1] or G_CUJ72751__46__1 [CUJ72751.1] or G_CUI49438__46__1 [CUI49438.1] or G_CUI48903__46__1 [CUI48903.1] or G_CUJ25658__46__1 [CUJ25658.1] or G_CUI67095__46__1 [CUI67095.1] or G_CUJ72377__46__1 [CUJ72377.1] or G_CUJ02491__46__1 [CUJ02491.1] or G_CUJ10820__46__1 [CUJ10820.1] or G_CUJ10368__46__1 [CUJ10368.1] or G_CUJ43599__46__1 [CUJ43599.1]. MetaNetX MNXR97893.
- Octadecenoyl-CoA (n-C18:1CoA) <-> Trans-Octadec-2-enoyl-CoA in the cytoplasm. 3-cis-2-trans-enoyl-CoA isomerase (EC 5.3.3.8), encoded by G_CUJ10820__46__1 [CUJ10820.1]. MetaNetX MNXR96942.
- Dodecanoyl-CoA (n-C12:0CoA) + Flavin adenine dinucleotide oxidized <-> Flavin adenine dinucleotide reduced + Trans-Dodec-2-enoyl-CoA in the cytoplasm. Acyl-CoA dehydrogenase (dodecanoyl-CoA) (EC 1.3.99.3, 1.3.99.-, 1.3.3.6, 1.3.8.8, 1.3.8.7), encoded by G_CUI48963__46__1 [CUI48963.1] or G_CUJ72351__46__1 [CUJ72351.1] or G_CUJ70126__46__1 [CUJ70126.1]. Rhea 47298, 47296; KEGG R03857; MetaNetX MNXR95299.
- (S)-3-Hydroxydodecanoyl-CoA <-> H2O + Trans-Dodec-2-enoyl-CoA in the cytoplasm. 3-hydroxyacyl-CoA dehydratase (3-hydroxydodecanoyl-CoA) (EC 4.2.1.17, 4.2.1.74), encoded by G_CUJ60483__46__1 [CUJ60483.1] or G_CUJ60500__46__1 [CUJ60500.1] or G_CUJ72751__46__1 [CUJ72751.1] or G_CUI49438__46__1 [CUI49438.1] or G_CUI48903__46__1 [CUI48903.1] or G_CUJ25658__46__1 [CUJ25658.1] or G_CUI67095__46__1 [CUI67095.1] or G_CUJ72377__46__1 [CUJ72377.1] or G_CUJ02491__46__1 [CUJ02491.1] or G_CUJ10820__46__1 [CUJ10820.1] or G_CUJ10368__46__1 [CUJ10368.1] or G_CUJ43599__46__1 [CUJ43599.1]. Rhea 31078, 31075; KEGG R04170; MetaNetX MNXR97890.
- Octanoyl-CoA (n-C8:0CoA) + Flavin adenine dinucleotide oxidized <-> Flavin adenine dinucleotide reduced + Trans-Oct-2-enoyl-CoA in the cytoplasm. Acyl-CoA dehydrogenase (octanoyl-CoA) (EC 1.3.99.3, 1.3.99.-, 1.3.3.6, 1.3.8.8, 1.3.8.7), encoded by G_CUI48963__46__1 [CUI48963.1] or G_CUJ72351__46__1 [CUJ72351.1] or G_CUJ70126__46__1 [CUJ70126.1]. Rhea 48182, 30945; KEGG R03777; MetaNetX MNXR95304.
- (S)-3-Hydroxyoctanoyl-CoA <-> H2O + Trans-Oct-2-enoyl-CoA in the cytoplasm. 3-hydroxyacyl-CoA dehydratase (3-hydroxyoctanoyl-CoA) (EC 4.2.1.17, 4.2.1.74), encoded by G_CUJ60483__46__1 [CUJ60483.1] or G_CUJ60500__46__1 [CUJ60500.1] or G_CUJ60500__46__1 [CUJ60500.1] or G_CUJ72751__46__1 [CUJ72751.1] or G_CUJ72751__46__1 [CUJ72751.1] or G_CUJ72751__46__1 [CUJ72751.1] or G_CUJ25658__46__1 [CUJ25658.1] or G_CUJ25658__46__1 [CUJ25658.1] or G_CUJ72377__46__1 [CUJ72377.1] or G_CUJ10820__46__1 [CUJ10820.1] or G_CUJ10769__46__1 [CUJ10769.1] or G_CUJ10368__46__1 [CUJ10368.1] or G_CUJ43599__46__1 [CUJ43599.1]. Rhea 31202, 31200; KEGG R04746; MetaNetX MNXR97888.
- Hexanoyl-CoA (n-C6:0CoA) + Flavin adenine dinucleotide oxidized <-> Flavin adenine dinucleotide reduced + Trans-Hex-2-enoyl-CoA in the cytoplasm. Acyl-CoA dehydrogenase (hexanoyl-CoA) (EC 1.3.99.3), encoded by G_CUJ10867__46__1 [CUJ10867.1]. MetaNetX MNXR95303.
- (S)-3-Hydroxyhexanoyl-CoA <-> Trans-Hex-2-enoyl-CoA + H2O in the cytoplasm. 3-hydroxyacyl-CoA dehydratase (3-hydroxyhexanoyl-CoA) (EC 4.2.1.17, 4.2.1.74), encoded by G_CUJ60483__46__1 [CUJ60483.1] or G_CUJ60500__46__1 [CUJ60500.1] or G_CUJ60500__46__1 [CUJ60500.1] or G_CUJ72751__46__1 [CUJ72751.1] or G_CUJ72751__46__1 [CUJ72751.1] or G_CUJ72751__46__1 [CUJ72751.1] or G_CUJ25658__46__1 [CUJ25658.1] or G_CUJ25658__46__1 [CUJ25658.1] or G_CUJ72377__46__1 [CUJ72377.1] or G_CUJ10820__46__1 [CUJ10820.1] or G_CUJ10769__46__1 [CUJ10769.1] or G_CUJ10368__46__1 [CUJ10368.1] or G_CUJ43599__46__1 [CUJ43599.1]. Rhea 30548, 30547; KEGG R04749; MetaNetX MNXR97886.
- Decanoyl-CoA (n-C10:0CoA) + Flavin adenine dinucleotide oxidized <-> Flavin adenine dinucleotide reduced + Trans-Dec-2-enoyl-CoA in the cytoplasm. Acyl-CoA dehydrogenase (decanoyl-CoA) (EC 1.3.99.3), encoded by G_CUJ10867__46__1 [CUJ10867.1]. MetaNetX MNXR95298.
- (S)-3-Hydroxydecanoyl-CoA <-> Trans-Dec-2-enoyl-CoA + H2O in the cytoplasm. 3-hydroxyacyl-CoA dehydratase (3-hydroxydecanoyl-CoA) (EC 4.2.1.17, 4.2.1.74), no gene assigned. Rhea 31193, 31191; KEGG R04744; MetaNetX MNXR97889.
- Tetradecanoyl-CoA (n-C14:0CoA) + Flavin adenine dinucleotide oxidized <-> Flavin adenine dinucleotide reduced + Trans-Tetradec-2-enoyl-CoA in the cytoplasm. Acyl-CoA dehydrogenase (tetradecanoyl-CoA) (EC 1.3.99.3, 1.3.8.9, 1.3.99.-, 1.3.3.6, 1.3.8.8, 1.3.8.7), encoded by G_CUI48963__46__1 [CUI48963.1] or G_CUJ72351__46__1 [CUJ72351.1] or G_CUJ70126__46__1 [CUJ70126.1]. Rhea 28361, 28358; KEGG R03990; MetaNetX MNXR95300.
- (S)-3-Hydroxytetradecanoyl-CoA <-> H2O + Trans-Tetradec-2-enoyl-CoA in the cytoplasm. 3-hydroxyacyl-CoA dehydratase (3-hydroxytetradecanoyl-CoA) (EC 4.2.1.17, 4.2.1.74), no gene assigned. Rhea 31173, 31171; KEGG R04740; MetaNetX MNXR97891.
- Tetradecenoyl-CoA (n-C14:1CoA) <-> Trans-Tetradec-2-enoyl-CoA in the cytoplasm. 3-cis-2-trans-enoyl-CoA isomerase (EC 5.3.3.8), encoded by G_CUJ10820__46__1 [CUJ10820.1]. MetaNetX MNXR96940.
- H+ + 3-Oxooctadecanoyl-CoA + Nicotinamide adenine dinucleotide - reduced <-> (S)-3-Hydroxyoctadecanoyl-CoA + Nicotinamide adenine dinucleotide in the cytoplasm. 3-hydroxyacyl-CoA dehydrogenase (3-oxooctadecanoyl-CoA), peroxisomal (EC 1.1.1.35), encoded by G_CUJ60587__46__1 [CUJ60587.1] or G_CUJ25379__46__1 [CUJ25379.1] or G_CUJ10769__46__1 [CUJ10769.1] or G_CUJ69576__46__1 [CUJ69576.1]. MetaNetX MNXR100549.
- 3-Oxooctadecanoyl-CoA + Coenzyme A <-> Acetyl-CoA + Palmitoyl-CoA (n-C16:0CoA) in the cytoplasm. Acetyl-CoA acyltransferase (hexadecanoyl-CoA), (r), encoded by G_CUJ10843__46__1 [CUJ10843.1] or G_CUJ05170__46__1 [CUJ05170.1]. Rhea 35282, 35280; MetaNetX MNXR95204.
- Acetyl-CoA + ATP + Bicarbonate -> H+ + ADP + Phosphate + Malonyl CoA in the cytoplasm. Acetyl-CoA carboxylase (EC 6.4.1.2), encoded by (G_CUI36148__46__1 [CUI36148.1] and G_CUJ71802__46__1 [CUJ71802.1]) or G_CUJ58391__46__1 [CUJ58391.1] or G_CUJ51296__46__1 [CUJ51296.1]. Rhea 11308, 11311; KEGG R00742; MetaNetX MNXR95219.
- Malonyl CoA + Acyl carrier protein <-> Malonyl-[acyl-carrier protein] + Coenzyme A in the cytoplasm. Malonyl-CoA-ACP transacylase (EC 2.3.1.85, 2.3.1.86, 2.3.1.0, 2.3.1.39, 2.3.1.-), encoded by G_CUI35744__46__1 [CUI35744.1]. KEGG R01626; MetaNetX MNXR101421.
- H+ + Acetyl-ACP + Malonyl-[acyl-carrier protein] -> Acetoacetyl-ACP + CO2 + Acyl carrier protein in the cytoplasm. Beta-ketoacyl-ACP synthase (EC 2.3.1.180, 2.3.1.85, 2.3.1.86, 2.3.1.179, 2.3.1.-, 2.3.1.41), encoded by G_CUI35650__46__1 [CUI35650.1]. KEGG R04355; MetaNetX MNXR100912.
- Acetyl-CoA + Acyl carrier protein <-> Acetyl-ACP + Coenzyme A in the cytoplasm. Acetyl-CoA ACP transacylase (EC 2.3.1.180, 2.3.1.85, 2.3.1.86, 2.3.1.179, 2.3.1.-, 2.3.1.38, 2.3.1.41), encoded by G_CUI35650__46__1 [CUI35650.1] or G_CUI35774__46__1 [CUI35774.1] or G_CUJ22646__46__1 [CUJ22646.1]. KEGG R01624; MetaNetX MNXR95376.
- H+ + Malonyl-[acyl-carrier protein] -> Acetyl-ACP + CO2 in the cytoplasm. Malonyl-ACP decarboxylase (EC 4.1.1.87), encoded by G_CUI35650__46__1 [CUI35650.1]. KEGG R09482; MetaNetX MNXR101327.
- H+ + Acetyl-CoA + Malonyl-[acyl-carrier protein] -> Acetoacetyl-ACP + Coenzyme A + CO2 in the cytoplasm. Beta-ketoacyl-ACP synthase (2) (EC 2.3.1.180), encoded by G_CUI35774__46__1 [CUI35774.1]. KEGG R10707; MetaNetX MNXR100913.
- Acetyl-CoA + Tetradecanoyl-CoA (n-C14:0CoA) <-> 3-Oxohexadecanoyl-CoA + Coenzyme A in the cytoplasm. Acetyl-CoA C-acyltransferase (tetradecanoyl-CoA) (r) (EC 2.3.1.9, 2.3.1.16, 2.3.1.155), encoded by G_CUJ52928__46__1 [CUJ52928.1] or G_CUJ26373__46__1 [CUJ26373.1] or G_CUJ72365__46__1 [CUJ72365.1] or G_CUJ17361__46__1 [CUJ17361.1] or G_CUJ17184__46__1 [CUJ17184.1] or G_CUJ10843__46__1 [CUJ10843.1] or G_CUJ10736__46__1 [CUJ10736.1] or G_CUJ70137__46__1 [CUJ70137.1] or G_CUJ05170__46__1 [CUJ05170.1]. Rhea 18163, 18164; KEGG R03991; MetaNetX MNXR95203.
- 3-Oxohexadecanoyl-CoA + H+ + Nicotinamide adenine dinucleotide - reduced <-> Nicotinamide adenine dinucleotide + (S)-3-Hydroxyhexadecanoyl-CoA in the cytoplasm. 3-hydroxyacyl-CoA dehydrogenase (3-oxohexadecanoyl-CoA) (EC 1.1.1.35, 1.1.1.211), encoded by G_CUJ60587__46__1 [CUJ60587.1] or G_CUJ25379__46__1 [CUJ25379.1] or G_CUJ72377__46__1 [CUJ72377.1] or G_CUJ72377__46__1 [CUJ72377.1] or G_CUJ10769__46__1 [CUJ10769.1] or G_CUJ69576__46__1 [CUJ69576.1]. Rhea 31161, 31160; KEGG R04737; MetaNetX MNXR100548.
- (S)-3-Hydroxyhexadecanoyl-CoA <-> H2O + Trans-Hexadec-2-enoyl-CoA in the cytoplasm. 3-hydroxyacyl-CoA dehydratase (3-hydroxyhexadecanoyl-CoA) (EC 4.2.1.17, 4.2.1.74), encoded by G_CUJ10820__46__1 [CUJ10820.1]. Rhea 31163, 31166; KEGG R04738; MetaNetX MNXR97892.
- Palmitoyl-CoA (n-C16:0CoA) + Flavin adenine dinucleotide oxidized <-> Flavin adenine dinucleotide reduced + Trans-Hexadec-2-enoyl-CoA in the cytoplasm. Acyl-CoA dehydrogenase (hexadecanoyl-CoA) (EC 1.3.99.3, 1.3.8.9, 1.3.99.-, 1.3.3.6, 1.3.8.8, 1.3.8.7), encoded by G_CUI48963__46__1 [CUI48963.1] or G_CUJ72351__46__1 [CUJ72351.1] or G_CUJ70126__46__1 [CUJ70126.1]. Rhea 43449, 30748; KEGG R01279; MetaNetX MNXR95301.
- Hexadecenoyl-CoA (n-C16:1CoA) <-> Trans-Hexadec-2-enoyl-CoA in the cytoplasm. 3-cis-2-trans-enoyl-CoA isomerase (EC 5.3.3.8), encoded by G_CUJ10820__46__1 [CUJ10820.1]. MetaNetX MNXR96941.
- Acetyl-CoA + Butanoyl-CoA <-> 3-Oxohexanoyl-CoA + Coenzyme A in the cytoplasm. Acetyl-CoA C-acyltransferase (butanoyl-CoA) (r) (EC 2.3.1.9, 2.3.1.16), encoded by G_CUJ52928__46__1 [CUJ52928.1] or G_CUJ26373__46__1 [CUJ26373.1] or G_CUJ72365__46__1 [CUJ72365.1] or G_CUJ17361__46__1 [CUJ17361.1] or G_CUJ17184__46__1 [CUJ17184.1] or G_CUJ10843__46__1 [CUJ10843.1] or G_CUJ10736__46__1 [CUJ10736.1] or G_CUJ70137__46__1 [CUJ70137.1] or G_CUJ05170__46__1 [CUJ05170.1]. Rhea 31114, 31113; KEGG R01177; MetaNetX MNXR95196.
- H+ + 3-Oxohexanoyl-CoA + Nicotinamide adenine dinucleotide - reduced <-> Nicotinamide adenine dinucleotide + (S)-3-Hydroxyhexanoyl-CoA in the cytoplasm. 3-hydroxyacyl-CoA dehydrogenase (3-oxohexanoyl-CoA) (EC 1.1.1.35, 1.1.1.211), encoded by G_CUJ60587__46__1 [CUJ60587.1] or G_CUJ25379__46__1 [CUJ25379.1] or G_CUJ10769__46__1 [CUJ10769.1] or G_CUJ69576__46__1 [CUJ69576.1]. Rhea 31145, 31144; KEGG R04748; MetaNetX MNXR100543.
- Acetyl-CoA + Hexanoyl-CoA (n-C6:0CoA) <-> 3-Oxooctanoyl-CoA + Coenzyme A in the cytoplasm. Acetyl-CoA C-acyltransferase (hexanoyl-CoA) (r) (EC 2.3.1.9), encoded by G_CUJ05170__46__1 [CUJ05170.1]. MetaNetX MNXR95197.
- H+ + 3-Oxooctanoyl-CoA + Nicotinamide adenine dinucleotide - reduced <-> Nicotinamide adenine dinucleotide + (S)-3-Hydroxyoctanoyl-CoA in the cytoplasm. 3-hydroxyacyl-CoA dehydrogenase (3-oxooctanoyl-CoA) (EC 1.1.1.35, 1.1.1.211), encoded by G_CUJ60587__46__1 [CUJ60587.1] or G_CUJ25379__46__1 [CUJ25379.1] or G_CUJ72377__46__1 [CUJ72377.1] or G_CUJ10820__46__1 [CUJ10820.1] or G_CUJ10769__46__1 [CUJ10769.1] or G_CUJ69576__46__1 [CUJ69576.1]. Rhea 31196, 31198; KEGG R04745; MetaNetX MNXR100544.
- Acetyl-CoA + Octanoyl-CoA (n-C8:0CoA) <-> 3-Oxodecanoyl-CoA + Coenzyme A in the cytoplasm. Acetyl-CoA C-acyltransferase (octanoyl-CoA) (r) (EC 2.3.1.9, 2.3.1.16), encoded by G_CUJ52928__46__1 [CUJ52928.1] or G_CUJ26373__46__1 [CUJ26373.1] or G_CUJ72365__46__1 [CUJ72365.1] or G_CUJ17361__46__1 [CUJ17361.1] or G_CUJ17184__46__1 [CUJ17184.1] or G_CUJ10843__46__1 [CUJ10843.1] or G_CUJ10736__46__1 [CUJ10736.1] or G_CUJ70137__46__1 [CUJ70137.1] or G_CUJ05170__46__1 [CUJ05170.1]. Rhea 31087, 31089; KEGG R03778; MetaNetX MNXR95198.
- H+ + 3-Oxodecanoyl-CoA + Nicotinamide adenine dinucleotide - reduced <-> Nicotinamide adenine dinucleotide + (S)-3-Hydroxydecanoyl-CoA in the cytoplasm. 3-hydroxyacyl-CoA dehydrogenase (3-oxodecanoyl-CoA) (EC 1.1.1.35, 1.1.1.211), encoded by G_CUJ60587__46__1 [CUJ60587.1] or G_CUJ25379__46__1 [CUJ25379.1] or G_CUJ72377__46__1 [CUJ72377.1] or G_CUJ72377__46__1 [CUJ72377.1] or G_CUJ10769__46__1 [CUJ10769.1] or G_CUJ69576__46__1 [CUJ69576.1]. Rhea 31190, 31187; KEGG R04743; MetaNetX MNXR100545.
- Acetyl-CoA + Decanoyl-CoA (n-C10:0CoA) <-> 3-Oxododecanoyl-CoA + Coenzyme A in the cytoplasm. Acetyl-CoA C-acyltransferase (decanoyl-CoA) (r) (EC 2.3.1.9), encoded by G_CUJ05170__46__1 [CUJ05170.1]. MetaNetX MNXR95199.
- H+ + 3-Oxododecanoyl-CoA + Nicotinamide adenine dinucleotide - reduced <-> Nicotinamide adenine dinucleotide + (S)-3-Hydroxydodecanoyl-CoA in the cytoplasm. 3-hydroxyacyl-CoA dehydrogenase (3-oxododecanoyl-CoA) (EC 1.1.1.35, 1.1.1.211), encoded by G_CUJ60587__46__1 [CUJ60587.1] or G_CUJ25379__46__1 [CUJ25379.1] or G_CUJ72377__46__1 [CUJ72377.1] or G_CUJ72377__46__1 [CUJ72377.1] or G_CUJ10769__46__1 [CUJ10769.1] or G_CUJ69576__46__1 [CUJ69576.1]. Rhea 31182, 31181; KEGG R04741; MetaNetX MNXR100546.
- Acetyl-CoA + Dodecanoyl-CoA (n-C12:0CoA) <-> 3-Oxotetradecanoyl-CoA + Coenzyme A in the cytoplasm. Acetyl-CoA C-acyltransferase (dodecanoyl-CoA) (r) (EC 2.3.1.9, 2.3.1.16), encoded by G_CUJ52928__46__1 [CUJ52928.1] or G_CUJ26373__46__1 [CUJ26373.1] or G_CUJ72365__46__1 [CUJ72365.1] or G_CUJ17361__46__1 [CUJ17361.1] or G_CUJ17184__46__1 [CUJ17184.1] or G_CUJ10843__46__1 [CUJ10843.1] or G_CUJ10736__46__1 [CUJ10736.1] or G_CUJ70137__46__1 [CUJ70137.1] or G_CUJ05170__46__1 [CUJ05170.1]. Rhea 31093, 31094; KEGG R03858; MetaNetX MNXR95201.
- H+ + 3-Oxotetradecanoyl-CoA + Nicotinamide adenine dinucleotide - reduced <-> Nicotinamide adenine dinucleotide + (S)-3-Hydroxytetradecanoyl-CoA in the cytoplasm. 3-hydroxyacyl-CoA dehydrogenase (3-oxotetradecanoyl-CoA) (EC 1.1.1.35, 1.1.1.211), encoded by G_CUJ60587__46__1 [CUJ60587.1] or G_CUJ25379__46__1 [CUJ25379.1] or G_CUJ72377__46__1 [CUJ72377.1] or G_CUJ72377__46__1 [CUJ72377.1] or G_CUJ10769__46__1 [CUJ10769.1] or G_CUJ69576__46__1 [CUJ69576.1]. Rhea 31169, 31167; KEGG R04739; MetaNetX MNXR100547.
- 2 Acetyl-CoA <-> Acetoacetyl-CoA + Coenzyme A in the cytoplasm. Acetyl-CoA C-acetyltransferase (EC 2.3.1.9), encoded by G_CUJ05170__46__1 [CUJ05170.1]. Rhea 21038, 21037; KEGG R00238; MetaNetX MNXR95194.
- H+ + Acetoacetyl-CoA + Nicotinamide adenine dinucleotide - reduced <-> (S)-3-Hydroxybutanoyl-CoA + Nicotinamide adenine dinucleotide in the cytoplasm. 3-hydroxyacyl-CoA dehydrogenase (acetoacetyl-CoA) (EC 1.1.1.35), encoded by G_CUJ60587__46__1 [CUJ60587.1] or G_CUJ25379__46__1 [CUJ25379.1] or G_CUJ10769__46__1 [CUJ10769.1] or G_CUJ69576__46__1 [CUJ69576.1] or G_CUJ72377__46__1 [CUJ72377.1] or G_CUJ05486__46__1 [CUJ05486.1] or G_CUJ10820__46__1 [CUJ10820.1]. Rhea 30801, 30802; KEGG R01975; MetaNetX MNXR100541.
- (S)-3-Hydroxybutanoyl-CoA <-> H2O + Crotonoyl-CoA in the cytoplasm. 3-hydroxyacyl-CoA dehydratase (3-hydroxybutanoyl-CoA) (EC 4.2.1.150, 4.2.1.17, 4.2.1.55), encoded by G_CUJ60483__46__1 [CUJ60483.1] or G_CUJ60500__46__1 [CUJ60500.1] or G_CUJ60500__46__1 [CUJ60500.1] or G_CUJ72751__46__1 [CUJ72751.1] or G_CUJ72751__46__1 [CUJ72751.1] or G_CUJ72751__46__1 [CUJ72751.1] or G_CUJ25658__46__1 [CUJ25658.1] or G_CUJ25658__46__1 [CUJ25658.1] or G_CUJ72377__46__1 [CUJ72377.1] or G_CUJ10820__46__1 [CUJ10820.1] or G_CUJ10769__46__1 [CUJ10769.1] or G_CUJ10368__46__1 [CUJ10368.1] or G_CUJ43599__46__1 [CUJ43599.1]. Rhea 26559, 26558; KEGG R03026; MetaNetX MNXR97883.
- Flavin adenine dinucleotide reduced + Crotonoyl-CoA -> Butanoyl-CoA + Flavin adenine dinucleotide oxidized in the cytoplasm. Acyl-CoA dehydrogenase (butanoyl-CoA), encoded by G_CUI73067__46__1 [CUI73067.1].
- Butanoyl-CoA + Flavin adenine dinucleotide oxidized -> Flavin adenine dinucleotide reduced + Crotonoyl-CoA in the cytoplasm. Acyl-CoA dehydrogenase (butanoyl-CoA) (EC 1.3.99.3, 1.3.8.1, 1.3.99.-, 1.3.3.6, 1.3.8.7), encoded by G_CUI73067__46__1 [CUI73067.1]. Rhea 24006, 30733; KEGG R01175; MetaNetX MNXR95302.
- Acetyl-CoA + Oxalate <-> Acetate + Oxalyl-CoA in the cytoplasm. Acetyl-CoA:oxalate CoA-transferase, encoded by G_CUJ60572__46__1 [CUJ60572.1].